Purine catabolism in Bacillus amyloliquefaciens FZB42
Subsystem of AGORA2 Bacillus amyloliquefaciens FZB42, a genome-scale metabolic model of Bacillus amyloliquefaciens FZB42, version 2.01. It holds 10 reactions and 12 genes.

1. 5aizc decarboxylase, EC 4.1.1.21
   5-amino-1-(5-phospho-D-ribosyl)imidazole-4-carboxylate + H+ => 5-amino-1-(5-phospho-D-ribosyl)imidazole + CO2  (cytosol)
   Genes: (RBAM_RS03410 and guaA [RBAM_RS03415]) or guaA [RBAM_RS03415] or RBAM_RS03410

2. allantoinase, EC 3.5.2.5
   Allantoin + H2O => allantoate + H+  (cytosol)
   Genes: RBAM_RS14730

3. 5-Nucleotidase (IMP), EC 3.1.3.5, 3.1.3.99
   H2O + IMP => Inosine + phosphate  (cytosol)
   Genes: RBAM_RS04005

4. Purine-Nucleoside Phosphorylase (Inosine), EC 2.4.2.1, 2.4.2.15
   Inosine + phosphate <=> Hypoxanthine + alpha-D-Ribose 1-phosphate  (cytosol)
   Genes: ccsB [RBAM_RS10740] or rarD [RBAM_RS09690] or RBAM_RS01100

5. Purine-Nucleoside Phosphorylase (Deoxyinosine), EC 2.4.2.1, 2.4.2.4
   Deoxyinosine + phosphate <=> 2-Deoxy-D-ribose 1-phosphate + Hypoxanthine  (cytosol)
   Genes: ccsB [RBAM_RS10740] or RBAM_RS01100 or rarD [RBAM_RS09690]

6. Purine-Nucleoside Phosphorylase (Deoxyadenosine), EC 2.4.2.1
   2-deoxyadenosine + phosphate <=> 2-Deoxy-D-ribose 1-phosphate + Adenine  (cytosol)
   Genes: rarD [RBAM_RS09690] or RBAM_RS01100 or ccsB [RBAM_RS10740]

7. Purine-Nucleoside Phosphorylase (Deoxyguanosine), EC 2.4.2.1, 2.4.2.4
   Deoxyguanosine + phosphate <=> 2-Deoxy-D-ribose 1-phosphate + Guanine  (cytosol)
   Genes: ccsB [RBAM_RS10740] or rarD [RBAM_RS09690] or RBAM_RS01100

8. Purine-Nucleoside Phosphorylase (Guanosine), EC 2.4.2.1, 2.4.2.15
   Guanosine + phosphate <=> Guanine + alpha-D-Ribose 1-phosphate  (cytosol)
   Genes: RBAM_RS01100 or rarD [RBAM_RS09690] or ccsB [RBAM_RS10740]

9. xanthine phosphoribosyltransferase, EC 2.4.2.22, 2.4.2.8
   5-Phospho-alpha-D-ribose 1-diphosphate + Xanthine => Diphosphate + Xanthosine 5-phosphate  (cytosol)
   Genes: hpt [RBAM_RS00395] or RBAM_RS10095

10. Xanthine:NAD+ Oxidoreductase, EC 1.17.1.4
   H2O + NAD+ + Xanthine => H+ + NADH + Urate  (cytosol)
   Genes: RBAM_RS18490 and yxdJ [RBAM_RS18485] and yxdK [RBAM_RS18480]

Genes: RBAM_RS03410, guaA, RBAM_RS14730, RBAM_RS04005, rarD, RBAM_RS01100, ccsB, hpt, RBAM_RS10095, RBAM_RS18490, yxdJ, yxdK